Reactions with no subsystem in an organism or community that the file does not name (part 14 of 14)
Subsystem of pairedModel_1A01_Kbase.sbml_B2R09_Kbase (ashi198/FBA_analysis), a genome-scale metabolic model of an organism or community that the file does not name. It holds 2141 reactions.

1985. hydrogen peroxide hydrogen peroxide oxidoreductase
   2 H2O + O2 → 2 H2O2  (cytosol_0)
   Note: PROTEIN_ASSOCIATION:(B2R09.fsa_assembly.RAST.CDS.3225 or B2R09.fsa_assembly.RAST.CDS.2673)

1986. Imidazole acetaldehyde NAD plus oxidoreductase
   NAD + H2O + Imidazole acetaldehyde → 2 H plus + NADH + 4 Imidazoleacetate  (cytosol_0)
   Note: PROTEIN_ASSOCIATION:(B2R09.fsa_assembly.RAST.CDS.2250 or B2R09.fsa_assembly.RAST.CDS.3051 or B2R09.fsa_assembly.RAST.CDS.2734 or B2R09.fsa_assembly.RAST.CDS.1737 or B2R09.fsa_assembly.RAST.CDS.574 or B2R09.fsa_assembly.RAST.CDS.1657 or B2R09.fsa_assembly.RAST.CDS.2121 or B2R09.fsa_assembly.RAST.CDS.2884 or B2R09.fsa_assembly.RAST.CDS.1589 or B2R09.fsa_assembly.RAST.CDS.697)

1987. 3 Hydroxyanthranilate oxygen 3 4 oxidoreductase decyclizing
   O2 + 3 Hydroxyanthranilate → H plus + 2 Amino 3 carboxymuconate semialdehyde  (cytosol_0)
   Note: PROTEIN_ASSOCIATION:B2R09.fsa_assembly.RAST.CDS.1619

1988. R04293
   2 Amino 3 carboxymuconate semialdehyde → H2O + Quinolinate  (cytosol_0)
   Note: PROTEIN_ASSOCIATION:Unknown

1989. 3 Isopropylmalate hydro lyase
   3 Isopropylmalate ⇌ H2O + 2 Isopropylmaleate  (cytosol_0)
   Note: PROTEIN_ASSOCIATION:(B2R09.fsa_assembly.RAST.CDS.1907 or (B2R09.fsa_assembly.RAST.CDS.1906 and B2R09.fsa_assembly.RAST.CDS.1907) or B2R09.fsa_assembly.RAST.CDS.1906)

1990. 2 Isopropylmalate hydro lyase
   2 Isopropylmalate ⇌ H2O + 2 Isopropylmaleate  (cytosol_0)
   Note: PROTEIN_ASSOCIATION:(B2R09.fsa_assembly.RAST.CDS.1907 or (B2R09.fsa_assembly.RAST.CDS.1907 and B2R09.fsa_assembly.RAST.CDS.1906) or B2R09.fsa_assembly.RAST.CDS.1906)

1991. Lysophospholipase L2 2 acylglycerophosphoglycerol n C14 1
   H2O + 2 Acyl sn glycero 3 phosphoglycerol tetradec 7 enoyl → H plus + Glycerophosphoglycerol + tetradecenoate  (cytosol_0)
   Note: PROTEIN_ASSOCIATION:B2R09.fsa_assembly.RAST.CDS.3007

1992. iron III dicitrate transport via ABC system
   ATP [cytosol_0] + H2O [cytosol_0] + 2 Citrate [extracellular space] + fe3 [extracellular space] → H plus [cytosol_0] + ADP [cytosol_0] + Phosphate [cytosol_0] + 2 Citrate [cytosol_0] + fe3 [cytosol_0]
   Note: PROTEIN_ASSOCIATION:B2R09.fsa_assembly.RAST.CDS.2829

1993. Carbon dioxide ammonia ligase ADP forming carbamate phosphorylating
   2 ATP + CO2 + H2O + NH3 → 3 H plus + 2 ADP + Phosphate + Carbamoylphosphate  (cytosol_0)
   Note: PROTEIN_ASSOCIATION:B2R09.fsa_assembly.RAST.CDS.3105

1994. Nicotinamide amidohydrolase
   H2O + Nicotinamide → NH3 + Niacin  (cytosol_0)
   Note: PROTEIN_ASSOCIATION:B2R09.fsa_assembly.RAST.CDS.1188

1995. ATP IDP phosphotransferase
   ATP + IDP ⇌ ADP + ITP  (cytosol_0)
   Note: PROTEIN_ASSOCIATION:B2R09.fsa_assembly.RAST.CDS.3055

1996. Inosine 5 triphosphate pyrophosphohydrolase
   H2O + ITP → PPi + 2 H plus + IMP  (cytosol_0)
   Note: PROTEIN_ASSOCIATION:B2R09.fsa_assembly.RAST.CDS.1118

1997. Inosine 5 monophosphate phosphohydrolase
   H2O + IMP → Phosphate + Inosine  (cytosol_0)
   Note: PROTEIN_ASSOCIATION:(B2R09.fsa_assembly.RAST.CDS.3297 or (B2R09.fsa_assembly.RAST.CDS.2907 or B2R09.fsa_assembly.RAST.CDS.3455))

1998. 2 3 Dihydroxy 3 methylpentanoate hydro lyase
   2 3 Dihydroxy 3 methylvalerate → H2O + 3MOP  (cytosol_0)
   Note: PROTEIN_ASSOCIATION:B2R09.fsa_assembly.RAST.CDS.2076

1999. 1D myo Inositol 4 phosphate phosphohydrolase
   H2O + Inositol 4 phosphate → Phosphate + L Inositol  (cytosol_0)
   Note: PROTEIN_ASSOCIATION:B2R09.fsa_assembly.RAST.CDS.1966

2000. Phosphonoacetate phosphonohydrolase
   H2O + Fosfonet → Phosphate + Acetate  (cytosol_0)
   Note: PROTEIN_ASSOCIATION:B2R09.fsa_assembly.RAST.CDS.49

2001. S 3 Hydroxyisobutyryl CoA hydro lyase
   H2O + Methacrylyl CoA ⇌ S 3 Hydroxyisobutyryl CoA  (cytosol_0)
   Note: PROTEIN_ASSOCIATION:(B2R09.fsa_assembly.RAST.CDS.1828 or B2R09.fsa_assembly.RAST.CDS.1703 or B2R09.fsa_assembly.RAST.CDS.1587 or B2R09.fsa_assembly.RAST.CDS.131 or B2R09.fsa_assembly.RAST.CDS.3531 or B2R09.fsa_assembly.RAST.CDS.3206 or B2R09.fsa_assembly.RAST.CDS.1707)

2002. S 3 Hydroxyisobutyryl CoA hydrolase
   H2O + S 3 Hydroxyisobutyryl CoA → H plus + CoA + 3 Hydroxyisobutyrate  (cytosol_0)
   Note: PROTEIN_ASSOCIATION:B2R09.fsa_assembly.RAST.CDS.463

2003. ADP ribose ribophosphohydrolase
   H2O + ADPribose → 2 H plus + AMP + ribose 5 phosphate  (cytosol_0)
   Note: PROTEIN_ASSOCIATION:B2R09.fsa_assembly.RAST.CDS.733

2004. 2 5 dioxopentanoate NADP plus 5 oxidoreductase
   H2O + NADP + 2 5 Dioxopentanoate → 2 H plus + NADPH + 2 Oxoglutarate  (cytosol_0)
   Note: PROTEIN_ASSOCIATION:(B2R09.fsa_assembly.RAST.CDS.1614 or B2R09.fsa_assembly.RAST.CDS.1952 or B2R09.fsa_assembly.RAST.CDS.1262)

2005. ATP D fructose 6 phosphotransferase
   ATP + D Fructose → H plus + ADP + D fructose 6 phosphate  (cytosol_0)
   Note: PROTEIN_ASSOCIATION:B2R09.fsa_assembly.RAST.CDS.333

2006. 2S 3S 3 Hydroxy 2 methylbutanoyl CoA hydro liase
   2 methyl 3 hydroxy butyryl CoA ⇌ H2O + Tiglyl CoA  (cytosol_0)
   Note: PROTEIN_ASSOCIATION:((B2R09.fsa_assembly.RAST.CDS.131 or B2R09.fsa_assembly.RAST.CDS.3531 or B2R09.fsa_assembly.RAST.CDS.1828 or B2R09.fsa_assembly.RAST.CDS.1703 or B2R09.fsa_assembly.RAST.CDS.1587 or B2R09.fsa_assembly.RAST.CDS.1707 or B2R09.fsa_assembly.RAST.CDS.3206) or (B2R09.fsa_assembly.RAST.CDS.1298 or B2R09.fsa_assembly.RAST.CDS.2695))

2007. Branched chain acyl CoA dehydrogenase
   FADH2 + Tiglyl CoA → H plus + FAD + 2 Methylbutyryl CoA  (cytosol_0)
   Note: PROTEIN_ASSOCIATION:B2R09.fsa_assembly.RAST.CDS.464

2008. ATP ribose 1 5 bisphosphate phosphotransferase
   ATP + Ribose 1 5 bisphosphate → H plus + ADP + PRPP  (cytosol_0)
   Note: PROTEIN_ASSOCIATION:B2R09.fsa_assembly.RAST.CDS.1022

2009. 13 methyl 3 hydroxy tetra decanoyl ACP hydro lyase
   13 methyl 3 hydroxy tetra decanoyl ACP ⇌ H2O + 13 methyl trans tetra dec 2 enoyl ACP  (cytosol_0)
   Note: PROTEIN_ASSOCIATION:B2R09.fsa_assembly.RAST.CDS.2856

2010. O phospho L serine phosphohydrolase
   H2O + phosphoserine → Phosphate + L Serine  (cytosol_0)
   Note: PROTEIN_ASSOCIATION:B2R09.fsa_assembly.RAST.CDS.396

2011. 3 hydroxyacyl acyl carrier protein dehydratase n C18 0
   R 3 Hydroxyoctadecanoyl acyl carrierprotein ⇌ H2O + trans octadec 2 enoyl acyl carrier protein  (cytosol_0)
   Note: PROTEIN_ASSOCIATION:B2R09.fsa_assembly.RAST.CDS.3470

2012. 10 methyl 3 hydroxy dodecanoyl ACP hydro lyase
   10 methyl 3 hydroxy dodecanoyl ACP ⇌ H2O + 10 methyl trans dodec 2 enoyl ACP  (cytosol_0)
   Note: PROTEIN_ASSOCIATION:(B2R09.fsa_assembly.RAST.CDS.2856 or B2R09.fsa_assembly.RAST.CDS.3470)

2013. 3R 3 Hydroxybutanoyl acyl carrier protein hydro lyase
   D 3 Hydroxyhexanoyl acp ⇌ H2O + 2E Hexenoyl acp  (cytosol_0)
   Note: PROTEIN_ASSOCIATION:(B2R09.fsa_assembly.RAST.CDS.2856 or B2R09.fsa_assembly.RAST.CDS.3470)

2014. 3 methylbutanoyl CoA acceptor 2 3 oxidoreductase
   FADH2 + Dimethylacryloyl CoA → H plus + FAD + Isovaleryl CoA  (cytosol_0)
   Note: PROTEIN_ASSOCIATION:B2R09.fsa_assembly.RAST.CDS.2576

2015. Propionyladenylate CoA propionyltransferase
   CoA + Propionyladenylate → H plus + AMP + Propionyl CoA  (cytosol_0)
   Note: PROTEIN_ASSOCIATION:(B2R09.fsa_assembly.RAST.CDS.3333 or B2R09.fsa_assembly.RAST.CDS.200 or B2R09.fsa_assembly.RAST.CDS.119 or B2R09.fsa_assembly.RAST.CDS.2699 or B2R09.fsa_assembly.RAST.CDS.2577)

2016. R06063
   H2O + 5 Hydroxyisourate → H plus + CO2 + R Allantoin  (cytosol_0)
   Note: PROTEIN_ASSOCIATION:Unknown

2017. P1 P4 bis5 uridyl tetraphosphate uridylohydrolase
   H2O + UppppU → H plus + UMP + UTP  (cytosol_0)
   Note: PROTEIN_ASSOCIATION:B2R09.fsa_assembly.RAST.CDS.330

2018. nitric oxide NADPH2 oxygen oxidoreductase
   NADH + 2 O2 + 2 NO → H plus + NAD + 2 Nitrate  (cytosol_0)
   Note: PROTEIN_ASSOCIATION:B2R09.fsa_assembly.RAST.CDS.2662

2019. ATP thiamine diphosphotransferase
   ATP + Thiamin → H plus + AMP + TPP  (cytosol_0)
   Note: PROTEIN_ASSOCIATION:B2R09.fsa_assembly.RAST.CDS.2222

2020. ATP GTP 3 diphosphotransferase
   ATP + GTP → 2 H plus + AMP + Guanosine 5 triphosphate 3 diphosphate  (cytosol_0)
   Note: PROTEIN_ASSOCIATION:B2R09.fsa_assembly.RAST.CDS.2488

2021. O phospho L homoserine phosphate lyase adding waterL threonine forming
   H2O + O Phospho L homoserine → Phosphate + L Threonine  (cytosol_0)
   Note: PROTEIN_ASSOCIATION:B2R09.fsa_assembly.RAST.CDS.1502

2022. ATP diphosphate lyase cyclizing 3 5 cyclic AMP forming
   ATP → PPi + H plus + cAMP  (cytosol_0)
   Note: PROTEIN_ASSOCIATION:B2R09.fsa_assembly.RAST.CDS.2717

2023. O Phospho 4 hydroxy L threonine phospho lyase adding water
   H2O + 4 Phosphonooxy threonine → Phosphate + 4 Hydroxy L threonine  (cytosol_0)
   Note: PROTEIN_ASSOCIATION:B2R09.fsa_assembly.RAST.CDS.1502

2024. 9 methyl 3 hydroxy decanoyl ACP hydro lyase
   9 methyl 3 hydroxy decanoyl ACP ⇌ H2O + 9 methyl trans dec 2 enoyl ACP  (cytosol_0)
   Note: PROTEIN_ASSOCIATION:B2R09.fsa_assembly.RAST.CDS.2856

2025. ATP pantothenate 4 phosphotransferase
   ATP + N Pantothenoylcysteine → H plus + ADP + R 4 Phosphopantothenoyl L cysteine  (cytosol_0)
   Note: PROTEIN_ASSOCIATION:B2R09.fsa_assembly.RAST.CDS.3021

2026. 3 Methylcrotonoyl CoA carbon dioxide ligase ADP forming
   ATP + H2CO3 + Dimethylacryloyl CoA → H plus + ADP + Phosphate + 3 Methylglutaconyl CoA  (cytosol_0)
   Note: PROTEIN_ASSOCIATION:(B2R09.fsa_assembly.RAST.CDS.2580 or B2R09.fsa_assembly.RAST.CDS.2578)

2027. Lysophospholipase L2 2 acylglycerophosphoethanolamine n C14 1
   H2O + 2 Acyl sn glycero 3 phosphoethanolamine tetradec 7 enoyl → H plus + Glycerophosphoethanolamine + tetradecenoate  (cytosol_0)
   Note: PROTEIN_ASSOCIATION:B2R09.fsa_assembly.RAST.CDS.3007

2028. NAD plus phosphohydrolase
   NAD + H2O → 2 H plus + AMP + Nicotinamide ribonucleotide  (cytosol_0)
   Note: PROTEIN_ASSOCIATION:B2R09.fsa_assembly.RAST.CDS.170

2029. Nicotinamide ribonucleotide phosphohydrolase
   H2O + Nicotinamide ribonucleotide → Phosphate + N Ribosylnicotinamide  (cytosol_0)
   Note: PROTEIN_ASSOCIATION:B2R09.fsa_assembly.RAST.CDS.3297

2030. ATP nicotinamide nucleotide adenylyltransferase
   ATP + Nicotinamide ribonucleotide → PPi + NAD  (cytosol_0)
   Note: PROTEIN_ASSOCIATION:B2R09.fsa_assembly.RAST.CDS.918

2031. FACOAL140ISO
   ATP + CoA + fa1 → PPi + AMP + fa1coa  (cytosol_0)
   Note: PROTEIN_ASSOCIATION:(B2R09.fsa_assembly.RAST.CDS.802 or B2R09.fsa_assembly.RAST.CDS.1749 or B2R09.fsa_assembly.RAST.CDS.966 or B2R09.fsa_assembly.RAST.CDS.1961 or B2R09.fsa_assembly.RAST.CDS.725)

2032. Agmatine amidinohydrolase
   H2O + Agmatine → Putrescine + Urea  (cytosol_0)
   Note: PROTEIN_ASSOCIATION:B2R09.fsa_assembly.RAST.CDS.3546

2033. 3R 3 Hydroxybutanoyl acyl carrier protein hydro lyase
   D 3 Hydroxydodecanoyl acp ⇌ H2O + 2E Dodecenoyl acp  (cytosol_0)
   Note: PROTEIN_ASSOCIATION:(B2R09.fsa_assembly.RAST.CDS.3470 or B2R09.fsa_assembly.RAST.CDS.2856)

2034. ATP cobIalamin Co beta adenosyltransferase
   ATP + Cbl → Triphosphate + Calomide  (cytosol_0)
   Note: PROTEIN_ASSOCIATION:(B2R09.fsa_assembly.RAST.CDS.1986 or B2R09.fsa_assembly.RAST.CDS.80)

2035. CARNDETRU RXNc
   Carnitinyl CoA ⇌ H2O + crotonobetainyl CoA  (cytosol_0)
   Note: PROTEIN_ASSOCIATION:B2R09.fsa_assembly.RAST.CDS.526

2036. 2 Phosphoglycolate phosphohydrolase
   H2O + 2 Phosphoglycolate → Phosphate + Glycolate  (cytosol_0)
   Note: PROTEIN_ASSOCIATION:(B2R09.fsa_assembly.RAST.CDS.2571 or B2R09.fsa_assembly.RAST.CDS.846)

2037. chitobiose N acetylglucosaminohydrolase
   H2O + Chitobiose → 2 N Acetyl D glucosamine  (cytosol_0)
   Note: PROTEIN_ASSOCIATION:B2R09.fsa_assembly.RAST.CDS.3186

2038. nitric oxide NADPH2 oxygen oxidoreductase
   NADPH + 2 O2 + 2 NO → H plus + NADP + 2 Nitrate  (cytosol_0)
   Note: PROTEIN_ASSOCIATION:B2R09.fsa_assembly.RAST.CDS.2662

2039. 2 3 Cyclic AMP 3 nucleotidohydrolase
   H2O + 2 3 Cyclic AMP → H plus + 3 AMP  (cytosol_0)
   Note: PROTEIN_ASSOCIATION:B2R09.fsa_assembly.RAST.CDS.169

2040. 5 6 Dihydrouracil amidohydrolase
   H2O + Hydrouracil → H plus + 3 Ureidopropanoate  (cytosol_0)
   Note: PROTEIN_ASSOCIATION:(B2R09.fsa_assembly.RAST.CDS.362 or B2R09.fsa_assembly.RAST.CDS.2453)

2041. 2 3 Cyclic GMP 3 nucleotidohydrolase
   H2O + 2 3 Cyclic GMP → H plus + Gp  (cytosol_0)
   Note: PROTEIN_ASSOCIATION:B2R09.fsa_assembly.RAST.CDS.169

2042. 4a hydroxytetrahydrobiopterin hydro lyase
   4a Hydroxytetrahydrobiopterin ⇌ H2O + Dihydrobiopterin  (cytosol_0)
   Note: PROTEIN_ASSOCIATION:B2R09.fsa_assembly.RAST.CDS.2095

2043. 4 Aminobutyraldehyde NAD plus oxidoreductase
   H2O + NADP + 4 Aminobutanal → 2 H plus + NADPH + GABA  (cytosol_0)
   Note: PROTEIN_ASSOCIATION:(B2R09.fsa_assembly.RAST.CDS.1657 or B2R09.fsa_assembly.RAST.CDS.574 or B2R09.fsa_assembly.RAST.CDS.2121 or B2R09.fsa_assembly.RAST.CDS.2884 or B2R09.fsa_assembly.RAST.CDS.697 or B2R09.fsa_assembly.RAST.CDS.1589 or B2R09.fsa_assembly.RAST.CDS.3051 or B2R09.fsa_assembly.RAST.CDS.2250 or B2R09.fsa_assembly.RAST.CDS.2734 or B2R09.fsa_assembly.RAST.CDS.1737)

2044. FACOAL170ISO
   ATP + CoA + fa11 → PPi + AMP + fa11coa  (cytosol_0)
   Note: PROTEIN_ASSOCIATION:(B2R09.fsa_assembly.RAST.CDS.966 or B2R09.fsa_assembly.RAST.CDS.1961 or B2R09.fsa_assembly.RAST.CDS.725 or B2R09.fsa_assembly.RAST.CDS.802 or B2R09.fsa_assembly.RAST.CDS.1749)

2045. 4 methyl 3 hydroxy hexanoyl ACP hydro lyase
   4 methyl 3 hydroxy hexanoyl ACP ⇌ H2O + 4 methyl trans hex 2 enoyl ACP  (cytosol_0)
   Note: PROTEIN_ASSOCIATION:(B2R09.fsa_assembly.RAST.CDS.2856 or B2R09.fsa_assembly.RAST.CDS.3470)

2046. 4 aminobutanal NAD plus 1 oxidoreductase
   NAD + H2O + 4 Aminobutanal → 2 H plus + NADH + GABA  (cytosol_0)
   Note: PROTEIN_ASSOCIATION:((B2R09.fsa_assembly.RAST.CDS.2734 or B2R09.fsa_assembly.RAST.CDS.2250 or B2R09.fsa_assembly.RAST.CDS.3051 or B2R09.fsa_assembly.RAST.CDS.1737 or B2R09.fsa_assembly.RAST.CDS.2121 or B2R09.fsa_assembly.RAST.CDS.1657 or B2R09.fsa_assembly.RAST.CDS.574 or B2R09.fsa_assembly.RAST.CDS.1589 or B2R09.fsa_assembly.RAST.CDS.697 or B2R09.fsa_assembly.RAST.CDS.2884) or B2R09.fsa_assembly.RAST.CDS.1604)

2047. 2 Deoxyadenosine 5 monophosphate phosphohydrolase
   H2O + dAMP → Phosphate + Deoxyadenosine  (cytosol_0)
   Note: PROTEIN_ASSOCIATION:(B2R09.fsa_assembly.RAST.CDS.3297 or (B2R09.fsa_assembly.RAST.CDS.3455 or B2R09.fsa_assembly.RAST.CDS.2907))

2048. FACOAL150ISO
   ATP + CoA + fa3 → PPi + AMP + fa3coa  (cytosol_0)
   Note: PROTEIN_ASSOCIATION:(B2R09.fsa_assembly.RAST.CDS.802 or B2R09.fsa_assembly.RAST.CDS.1749 or B2R09.fsa_assembly.RAST.CDS.966 or B2R09.fsa_assembly.RAST.CDS.1961 or B2R09.fsa_assembly.RAST.CDS.725)

2049. D serine ammonia lyase
   D Serine → NH3 + Pyruvate  (cytosol_0)
   Note: PROTEIN_ASSOCIATION:B2R09.fsa_assembly.RAST.CDS.1686

2050. isobutyryl CoA dehydrogenase
   FADH2 + Methacrylyl CoA → H plus + FAD + Isobutyryl CoA  (cytosol_0)
   Note: PROTEIN_ASSOCIATION:B2R09.fsa_assembly.RAST.CDS.464

2051. GTP diphosphohydrolase diphosphate forming
   H2O + GTP → PPi + 2 H plus + GMP  (cytosol_0)
   Note: PROTEIN_ASSOCIATION:B2R09.fsa_assembly.RAST.CDS.3548

2052. 3R 3 Hydroxypalmitoyl acyl carrier protein hydro lyase
   R 3 hydroxypalmitoyl acyl carrierprotein ⇌ H2O + 2E Hexadecenoyl acp  (cytosol_0)
   Note: PROTEIN_ASSOCIATION:(B2R09.fsa_assembly.RAST.CDS.2856 or B2R09.fsa_assembly.RAST.CDS.3470)

2053. Lysophospholipase L2 2 acylglycerophosphotidate n C14 1
   H2O + 2 tetradec 7 enoyl sn glycerol 3 phosphate → 2 H plus + Glycerol 3 phosphate + tetradecenoate  (cytosol_0)
   Note: PROTEIN_ASSOCIATION:B2R09.fsa_assembly.RAST.CDS.3007

2054. murein D D endopeptidase murein4px4px4p periplasm
   H2O + three disacharide linked murein units tetrapeptide crosslinked tetrapeptide A2pm D ala tetrapeptide corsslinked tetrapeptide A2pm D ala middle of chain ⇌ three disacharide linked murein units tetrapeptide crosslinked tetrapeptide A2pm D ala one uncrosslinked tetrapaptide middle of chain  (cytosol_0)
   Note: PROTEIN_ASSOCIATION:(B2R09.fsa_assembly.RAST.CDS.180 or B2R09.fsa_assembly.RAST.CDS.2841 or B2R09.fsa_assembly.RAST.CDS.917)

2055. R05551
   H2O + Acrylamide → NH3 + Acrylate  (cytosol_0)
   Note: PROTEIN_ASSOCIATION:B2R09.fsa_assembly.RAST.CDS.1089

2056. ATP diphosphohydrolase diphosphate forming
   ATP + H2O → PPi + 2 H plus + AMP  (cytosol_0)
   Note: PROTEIN_ASSOCIATION:B2R09.fsa_assembly.RAST.CDS.3548

2057. ATP pantothenate 4 phosphotransferase
   ATP + Pantetheine → H plus + ADP + Phosphopantetheine  (cytosol_0)
   Note: PROTEIN_ASSOCIATION:B2R09.fsa_assembly.RAST.CDS.3021

2058. R06064
   H2O + 5 Hydroxyisourate → H plus + CO2 + Allantoin  (cytosol_0)
   Note: PROTEIN_ASSOCIATION:Unknown

2059. ATP dIDP phosphotransferase
   ATP + dIDP ⇌ ADP + dITP  (cytosol_0)
   Note: PROTEIN_ASSOCIATION:B2R09.fsa_assembly.RAST.CDS.3055

2060. 2 Deoxyinosine 5 triphosphate pyrophosphohydrolase
   H2O + dITP → PPi + 2 H plus + dIMP  (cytosol_0)
   Note: PROTEIN_ASSOCIATION:B2R09.fsa_assembly.RAST.CDS.1118

2061. 4 Nitrophenyl phosphate phosphohydrolase
   H2O + 4 Nitrophenyl phosphate → Phosphate + PNP  (cytosol_0)
   Note: PROTEIN_ASSOCIATION:(B2R09.fsa_assembly.RAST.CDS.1057 or B2R09.fsa_assembly.RAST.CDS.1851)

2062. S dihydroorotate quinone oxidoreductase
   Ubiquinone 8 + S Dihydroorotate → Ubiquinol 8 + Orotate  (cytosol_0)
   Note: PROTEIN_ASSOCIATION:B2R09.fsa_assembly.RAST.CDS.1283

2063. 3 hydroxyacyl acyl carrier protein dehydratase n C14 1
   R 3 hydroxy cis myristol 7 eoyl acyl carrier protein ⇌ H2O + trans 3 cis 7 myristoleoyl acyl carrier protein  (cytosol_0)
   Note: PROTEIN_ASSOCIATION:(B2R09.fsa_assembly.RAST.CDS.2856 or B2R09.fsa_assembly.RAST.CDS.3470)

2064. Nomega Nomega dimethyl L arginine dimethylamidohydrolase
   H2O + NG NG Dimethyl L arginine → Citrulline + CH32NH  (cytosol_0)
   Note: PROTEIN_ASSOCIATION:B2R09.fsa_assembly.RAST.CDS.1690

2065. Acetamide amidohydrolase
   H2O + Acetamide → Acetate + NH3  (cytosol_0)
   Note: PROTEIN_ASSOCIATION:B2R09.fsa_assembly.RAST.CDS.1089

2066. 5 6 Dihydrothymine amidohydrolase
   H2O + Dihydrothymine → H plus + 3 Ureidoisobutyrate  (cytosol_0)
   Note: PROTEIN_ASSOCIATION:(B2R09.fsa_assembly.RAST.CDS.2453 or B2R09.fsa_assembly.RAST.CDS.362)

2067. GTP 8 9 hydrolase
   H2O + GTP → Formamidopyrimidine nucleoside triphosphate  (cytosol_0)
   Note: PROTEIN_ASSOCIATION:B2R09.fsa_assembly.RAST.CDS.1827

2068. Indole 3 acetamide amidohydrolase
   H2O + Indole 3 acetamide → NH3 + Indoleacetate  (cytosol_0)
   Note: PROTEIN_ASSOCIATION:B2R09.fsa_assembly.RAST.CDS.1089

2069. RXN0 5228c
   L alanine D glutamate ⇌ L alanine L glutamate  (cytosol_0)
   Note: PROTEIN_ASSOCIATION:B2R09.fsa_assembly.RAST.CDS.1981

2070. D mannose 6 phosphate 1 6 phosphomutase
   D mannose 6 phosphate ⇌ D Mannose1 phosphate  (cytosol_0)
   Note: PROTEIN_ASSOCIATION:(B2R09.fsa_assembly.RAST.CDS.600 or B2R09.fsa_assembly.RAST.CDS.1454)

2071. GTP alpha D mannose 1 phosphate guanylyltransferase
   GTP + D Mannose1 phosphate → PPi + GDP mannose  (cytosol_0)
   Note: PROTEIN_ASSOCIATION:B2R09.fsa_assembly.RAST.CDS.2557

2072. GDP D mannose 1 phosphate guanylyltransferase
   D Mannose1 phosphate + GDP → Phosphate + GDP mannose  (cytosol_0)
   Note: PROTEIN_ASSOCIATION:B2R09.fsa_assembly.RAST.CDS.2557

2073. Agmatine iminohydrolase
   H2O + Agmatine → NH3 + N Carbamoylputrescine  (cytosol_0)
   Note: PROTEIN_ASSOCIATION:B2R09.fsa_assembly.RAST.CDS.1850

2074. S Lactoylglutathione hydrolase
   H2O + R S Lactoylglutathione → H plus + GSH + D Lactate  (cytosol_0)
   Note: PROTEIN_ASSOCIATION:B2R09.fsa_assembly.RAST.CDS.627

2075. L arogenate NAD plus oxidoreductase
   NAD + Pretyrosine → NADH + CO2 + L Tyrosine  (cytosol_0)
   Note: PROTEIN_ASSOCIATION:B2R09.fsa_assembly.RAST.CDS.1390

2076. 4 phosphonooxythreonine NAD oxidoreductase
   NAD + 4 Phosphonooxy threonine → NADH + CO2 + 3 Amino 2 oxopropyl phosphate  (cytosol_0)
   Note: PROTEIN_ASSOCIATION:B2R09.fsa_assembly.RAST.CDS.3035

2077. adenylyltransferase and sulfurtransferase MOCS3
   PPi + Carboxyadenylated MPT synthases → ATP + MPT Synthases  (cytosol_0)
   Note: PROTEIN_ASSOCIATION:B2R09.fsa_assembly.RAST.CDS.1463

2078. RXN 8243c
   H2O2 + 2 Oxo 6 aminocaproate → CO2 + H2O + 5 Aminopentanoate  (cytosol_0)
   Note: PROTEIN_ASSOCIATION:Unknown

2079. ATP ThiS adenylyltransferase
   PPi + Adenylated ThiS Proteins → ATP + Thi S  (cytosol_0)
   Note: PROTEIN_ASSOCIATION:B2R09.fsa_assembly.RAST.CDS.419

2080. RXN 8960c
   H2O + Mesaconyl CoA ⇌ 2R 3S beta methylmalyl CoA  (cytosol_0)
   Note: PROTEIN_ASSOCIATION:B2R09.fsa_assembly.RAST.CDS.784

2081. RXN0 6732c
   ATP + MePn → Adenine + RPnTP  (cytosol_0)
   Note: PROTEIN_ASSOCIATION:(B2R09.fsa_assembly.RAST.CDS.1026 or B2R09.fsa_assembly.RAST.CDS.1027 or B2R09.fsa_assembly.RAST.CDS.1023 or B2R09.fsa_assembly.RAST.CDS.1028)

2082. RXN0 6733c
   H2O + RPnTP → PPi + 2 H plus + PRPn  (cytosol_0)
   Note: PROTEIN_ASSOCIATION:B2R09.fsa_assembly.RAST.CDS.1021

2083. enterobactin FeIII binding spontaneous
   fe3 + Enterobactin → Fe enterochlin  (extracellular space)
   Note: PROTEIN_ASSOCIATION:Unknown

2084. diacylglycerol kinase n C18 0
   ATP + 1 2 Diacyl sn glycerol dioctadecanoyl → ADP + 1 2 dioctadecanoyl sn glycerol 3 phosphate  (cytosol_0)
   Note: PROTEIN_ASSOCIATION:Unknown

2085. ATP pyridoxal 5 phosphotransferase
   ATP + Pyridoxal → H plus + ADP + Pyridoxal phosphate  (cytosol_0)
   Note: PROTEIN_ASSOCIATION:Unknown

2086. D glycero beta D manno heptose 7 phosphate aldose ketose isomerase
   Sedoheptulose7 phosphate → D Glycero D manno heptose7 phosphate  (cytosol_0)
   Note: PROTEIN_ASSOCIATION:Unknown

2087. ATP D glycero beta D manno heptose 7 phosphate 1 phosphotransferase
   ATP + D Glycero D manno heptose7 phosphate → H plus + ADP + D Glycero D manno heptose1 7 bisphosphate  (cytosol_0)
   Note: PROTEIN_ASSOCIATION:Unknown

2088. D glycero beta D manno heptose 1 7 bisphosphate 7 phosphohydrolase
   H2O + D Glycero D manno heptose1 7 bisphosphate → Phosphate + D Glycero D manno heptose1 phosphate  (cytosol_0)
   Note: PROTEIN_ASSOCIATION:Unknown

2089. ATP D glycero beta D manno heptose 1 phosphate adenylyltransferase
   ATP + D Glycero D manno heptose1 phosphate → PPi + ADP D glycero D manno heptose  (cytosol_0)
   Note: PROTEIN_ASSOCIATION:Unknown

2090. ADP D glycero D manno heptose 6 epimerase
   ADP D glycero D manno heptose → ADP L glycero D manno heptose  (cytosol_0)
   Note: PROTEIN_ASSOCIATION:Unknown

2091. S malate NAD plus oxidoreductase decarboxylating
   NAD + L Malate → Pyruvate + CO2 + NADH  (cytosol_0)
   Note: PROTEIN_ASSOCIATION:1A01.fsa_assembly.RAST.CDS.2075

2092. S Malate NADP plus oxidoreductaseoxaloacetate decarboxylating
   NADP + L Malate → Pyruvate + CO2 + NADPH  (cytosol_0)
   Note: PROTEIN_ASSOCIATION:1A01.fsa_assembly.RAST.CDS.2349

2093. 2 Amino 4 hydroxy 6 erythro 1 2 3 trihydroxypropyl dihydropteridine triphosphate hydrolase
   2 5 Diamino 6 5 triphosphoryl 3 4 trihydroxy 2 oxopentyl amino 4 oxopyrimidine → H2O + 7 8 Dihydroneopterin 3 triphosphate  (cytosol_0)
   Note: PROTEIN_ASSOCIATION:((1A01.fsa_assembly.RAST.CDS.2715 or 1A01.fsa_assembly.RAST.CDS.4116 or 1A01.fsa_assembly.RAST.CDS.360) or 1A01.fsa_assembly.RAST.CDS.1638)

2094. lactate oxidation
   Ubiquinone 8 + L Lactate → Pyruvate + Ubiquinol 8  (cytosol_0)
   Note: PROTEIN_ASSOCIATION:1A01.fsa_assembly.RAST.CDS.3162

2095. 2 5 Diaminopyrimidine nucleoside triphosphate mutase
   2 5 Diaminopyrimidine nucleoside triphosphate ⇌ 2 5 Diamino 6 5 triphosphoryl 3 4 trihydroxy 2 oxopentyl amino 4 oxopyrimidine  (cytosol_0)
   Note: PROTEIN_ASSOCIATION:(1A01.fsa_assembly.RAST.CDS.4116 or 1A01.fsa_assembly.RAST.CDS.2715 or 1A01.fsa_assembly.RAST.CDS.360)

2096. 2 acyl glycerophospho glycerol acyltransferase n C16 0
   ATP + Palmitate + 2 Acyl sn glycero 3 phosphoglycerol hexadecanoyl → PPi + H plus + AMP + Phosphatidylglycerol dihexadecanoyl  (cytosol_0)
   Note: PROTEIN_ASSOCIATION:1A01.fsa_assembly.RAST.CDS.3728

2097. ATP N acetyl L glutamate 5 phosphotransferase
   ATP + N Acetyl L glutamate ⇌ ADP + n acetylglutamyl phosphate  (cytosol_0)
   Note: PROTEIN_ASSOCIATION:1A01.fsa_assembly.RAST.CDS.2358

2098. 5 Formyltetrahydrofolate cyclo ligase ADP forming
   ATP + 5 Formyltetrahydrofolate → ADP + Phosphate + 5 10 Methenyltetrahydrofolate  (cytosol_0)
   Note: PROTEIN_ASSOCIATION:1A01.fsa_assembly.RAST.CDS.1251

2099. 2 acyl glycerophospho ethanolamine acyltransferase n C16 0
   ATP + 2 Acyl sn glycero 3 phosphoethanolamine n C16 0 + Palmitate → PPi + H plus + AMP + phosphatidylethanolamine dihexadecanoyl  (cytosol_0)
   Note: PROTEIN_ASSOCIATION:1A01.fsa_assembly.RAST.CDS.3728

2100. L histidinal NAD plus oxidoreductase
   H2O + NAD + L Histidinal → 2 H plus + NADH + L Histidine  (cytosol_0)
   Note: PROTEIN_ASSOCIATION:1A01.fsa_assembly.RAST.CDS.3909

2101. Palmitate CoA ligase AMP forming
   ATP + CoA + Palmitate → PPi + H plus + AMP + Palmitoyl CoA  (cytosol_0)
   Note: PROTEIN_ASSOCIATION:(1A01.fsa_assembly.RAST.CDS.1423 or 1A01.fsa_assembly.RAST.CDS.1665 or 1A01.fsa_assembly.RAST.CDS.4972 or 1A01.fsa_assembly.RAST.CDS.4548)

2102. R04594
   H2O + alpha Ribazole 5 phosphate → Phosphate + alpha Ribazole  (cytosol_0)
   Note: PROTEIN_ASSOCIATION:1A01.fsa_assembly.RAST.CDS.459

2103. UDP N acetylmuramoyl L alanyl D glutamyl L lysine alanyl D alanine
   ATP + Ala + UDP N acetylmuramoyl L alanyl gamma D glutamyl L lysine → H plus + ADP + Phosphate + UDPMurAcoyl L Ala D gamma Glu L Lys D Ala D Ala  (cytosol_0)
   Note: PROTEIN_ASSOCIATION:1A01.fsa_assembly.RAST.CDS.4913

2104. D erythro 1 Imidazol 4 ylglycerol 3 phosphate hydro lyase
   D erythro imidazol glycerol phosphate → H2O + imidazole acetol phosphate  (cytosol_0)
   Note: PROTEIN_ASSOCIATION:1A01.fsa_assembly.RAST.CDS.3911

2105. acyl coenzyme A ligase
   ATP + CoA + Myristic acid → PPi + H plus + AMP + Myristoyl CoA  (cytosol_0)
   Note: PROTEIN_ASSOCIATION:(1A01.fsa_assembly.RAST.CDS.1423 or 1A01.fsa_assembly.RAST.CDS.4972 or 1A01.fsa_assembly.RAST.CDS.4548 or 1A01.fsa_assembly.RAST.CDS.1665)

2106. R04989
   NADPH + O2 + 2 Octaprenyl 6 methoxyphenol → H plus + H2O + NADP + 2 Octaprenyl 6 methoxy 1 4 benzoquinone  (cytosol_0)
   Note: PROTEIN_ASSOCIATION:1A01.fsa_assembly.RAST.CDS.1254

2107. 3 deoxy D manno octulosonic acid transferase III LPS core biosynthesis
   CMP KDO + phospho heptosyl phospho heptosyl heptosyl kdo2 lipidA → H plus + CMP + kdo phospho heptosyl phospho heptosyl heptosyl kdo2 lipidA  (cytosol_0)
   Note: PROTEIN_ASSOCIATION:Unknown

2108. LPS heptose kinase II LPS core synthesis
   ATP + heptosyl phospho heptosyl heptosyl kdo2 lipidA → H plus + ADP + phospho heptosyl phospho heptosyl heptosyl kdo2 lipidA  (cytosol_0)
   Note: PROTEIN_ASSOCIATION:Unknown

2109. heptosyltransferase III LPS core synthesis
   ADP L glycero D manno heptose + phospho heptosyl heptosyl kdo2 lipidA → ADP + heptosyl phospho heptosyl heptosyl kdo2 lipidA  (cytosol_0)
   Note: PROTEIN_ASSOCIATION:Unknown

2110. ATP 3 phospho D glycerate 1 phosphotransferase
   ATP + 3 Phosphoglycerate ⇌ ADP + 1 3 Bisphospho D glycerate  (cytosol_0)
   Note: PROTEIN_ASSOCIATION:B2R09.fsa_assembly.RAST.CDS.1818

2111. 2 Phospho D glycerate 2 3 phosphomutase
   2 Phospho D glycerate ⇌ 3 Phosphoglycerate  (cytosol_0)
   Note: PROTEIN_ASSOCIATION:B2R09.fsa_assembly.RAST.CDS.1369

2112. 6 Phospho D glucono 1 5 lactone lactonohydrolase
   H2O + 6 phospho D glucono 1 5 lactone → H plus + 6 Phospho D gluconate  (cytosol_0)
   Note: PROTEIN_ASSOCIATION:B2R09.fsa_assembly.RAST.CDS.3172

2113. 6 phospho D gluconate NADP plus 2 oxidoreductase decarboxylating
   NADP + 6 Phospho D gluconate → CO2 + NADPH + D Ribulose5 phosphate  (cytosol_0)
   Note: PROTEIN_ASSOCIATION:(B2R09.fsa_assembly.RAST.CDS.612 or B2R09.fsa_assembly.RAST.CDS.612)

2114. RXN 3341c
   NAD + 6 Phospho D gluconate → NADH + CO2 + D Ribulose5 phosphate  (cytosol_0)
   Note: PROTEIN_ASSOCIATION:B2R09.fsa_assembly.RAST.CDS.612

2115. D glucose 6 phosphate NADP plus 1 oxidoreductase
   NADP + D glucose 6 phosphate → H plus + NADPH + 6 phospho D glucono 1 5 lactone  (cytosol_0)
   Note: PROTEIN_ASSOCIATION:B2R09.fsa_assembly.RAST.CDS.3171

2116. porphobilinogen 4 2 carboxyethyl 3 carboxymethylpyrrol 2 ylmethyltransferase hydrolysing
   H2O + 4 Porphobilinogen → 4 NH3 + Hydroxymethylbilane  (cytosol_0)
   Note: PROTEIN_ASSOCIATION:B2R09.fsa_assembly.RAST.CDS.651

2117. Hydroxymethylbilane hydro lyasecyclizing
   Hydroxymethylbilane ⇌ H2O + UroporphyrinogenIII  (cytosol_0)
   Note: PROTEIN_ASSOCIATION:B2R09.fsa_assembly.RAST.CDS.1835

2118. 2 Amino 4 hydroxy 6 erythro 1 2 3 trihydroxypropyl dihydropteridine triphosphate hydrolase
   2 5 Diamino 6 5 triphosphoryl 3 4 trihydroxy 2 oxopentyl amino 4 oxopyrimidine → H2O + 7 8 Dihydroneopterin 3 triphosphate  (cytosol_0)
   Note: PROTEIN_ASSOCIATION:B2R09.fsa_assembly.RAST.CDS.1827

2119. 2 Deoxyguanosine 5 monophosphate phosphohydrolase
   H2O + dGMP → Phosphate + Deoxyguanosine  (cytosol_0)
   Note: PROTEIN_ASSOCIATION:(B2R09.fsa_assembly.RAST.CDS.3297 or (B2R09.fsa_assembly.RAST.CDS.2907 or B2R09.fsa_assembly.RAST.CDS.3455))

2120. lactate oxidation
   Ubiquinone 8 + L Lactate → Ubiquinol 8 + Pyruvate  (cytosol_0)
   Note: PROTEIN_ASSOCIATION:(B2R09.fsa_assembly.RAST.CDS.2011 or B2R09.fsa_assembly.RAST.CDS.2391 or B2R09.fsa_assembly.RAST.CDS.3083)

2121. 1 5 phospho D ribosyl AMP 1 6 hydrolase
   H2O + Phosphoribosyl AMP ⇌ phosphoribosylformiminoaicar phosphate  (cytosol_0)
   Note: PROTEIN_ASSOCIATION:B2R09.fsa_assembly.RAST.CDS.3459

2122. 2 5 Diaminopyrimidine nucleoside triphosphate mutase
   2 5 Diaminopyrimidine nucleoside triphosphate ⇌ 2 5 Diamino 6 5 triphosphoryl 3 4 trihydroxy 2 oxopentyl amino 4 oxopyrimidine  (cytosol_0)
   Note: PROTEIN_ASSOCIATION:B2R09.fsa_assembly.RAST.CDS.1827

2123. hydroxypyruvate aldose ketose isomerase
   Hydroxypyruvate ⇌ Tartronate semialdehyde  (cytosol_0)
   Note: PROTEIN_ASSOCIATION:B2R09.fsa_assembly.RAST.CDS.2106

2124. 5 Formyltetrahydrofolate cyclo ligase ADP forming
   ATP + 5 Formyltetrahydrofolate → ADP + Phosphate + 5 10 Methenyltetrahydrofolate  (cytosol_0)
   Note: PROTEIN_ASSOCIATION:(B2R09.fsa_assembly.RAST.CDS.2976 or B2R09.fsa_assembly.RAST.CDS.1303)

2125. L histidinal NAD plus oxidoreductase
   NAD + H2O + L Histidinal → 2 H plus + NADH + L Histidine  (cytosol_0)
   Note: PROTEIN_ASSOCIATION:B2R09.fsa_assembly.RAST.CDS.1396

2126. ATP R glycerate 2 phosphotransferase
   ATP + Glycerate → H plus + ADP + 2 Phospho D glycerate  (cytosol_0)
   Note: PROTEIN_ASSOCIATION:B2R09.fsa_assembly.RAST.CDS.849

2127. hydrogenobyrinic acid a c diamide cobalt cobalt ligase ADP forming
   ATP + H2O + Hydrogenobyrinate diamide + Co2 plus → 2 H plus + ADP + Phosphate + CobIIyrinate diamide  (cytosol_0)
   Note: PROTEIN_ASSOCIATION:(B2R09.fsa_assembly.RAST.CDS.2939 or B2R09.fsa_assembly.RAST.CDS.2937 or B2R09.fsa_assembly.RAST.CDS.2255)

2128. Palmitate CoA ligase AMP forming
   ATP + CoA + Palmitate → PPi + H plus + AMP + Palmitoyl CoA  (cytosol_0)
   Note: PROTEIN_ASSOCIATION:(B2R09.fsa_assembly.RAST.CDS.966 or B2R09.fsa_assembly.RAST.CDS.725 or B2R09.fsa_assembly.RAST.CDS.1961 or B2R09.fsa_assembly.RAST.CDS.802 or B2R09.fsa_assembly.RAST.CDS.1749)

2129. Phosphoribosyl ATP pyrophosphohydrolase
   H2O + Phosphoribosyl ATP → PPi + 2 H plus + Phosphoribosyl AMP  (cytosol_0)
   Note: PROTEIN_ASSOCIATION:B2R09.fsa_assembly.RAST.CDS.2207

2130. O acetyl L homoserine hydrogen sulfide S 3 amino 3 carboxypropyltransferase
   H2S + O Acetyl L homoserine → Acetate + Homocysteine  (cytosol_0)
   Note: PROTEIN_ASSOCIATION:(B2R09.fsa_assembly.RAST.CDS.999 or B2R09.fsa_assembly.RAST.CDS.2611 or B2R09.fsa_assembly.RAST.CDS.2205)

2131. D erythro 1 Imidazol 4 ylglycerol 3 phosphate hydro lyase
   D erythro imidazol glycerol phosphate → H2O + imidazole acetol phosphate  (cytosol_0)
   Note: PROTEIN_ASSOCIATION:B2R09.fsa_assembly.RAST.CDS.2214

2132. 2 Deoxyuridine 5 monophosphate phosphohydrolase
   H2O + dUMP → Phosphate + Deoxyuridine  (cytosol_0)
   Note: PROTEIN_ASSOCIATION:(B2R09.fsa_assembly.RAST.CDS.3297 or B2R09.fsa_assembly.RAST.CDS.3297 or (B2R09.fsa_assembly.RAST.CDS.2907 or B2R09.fsa_assembly.RAST.CDS.3455))

2133. Pyridoxine 5 phosphate oxygen oxidoreductase
   Pyridoxine phosphate + O2 → Pyridoxal phosphate + H2O2  (cytosol_0)
   Note: PROTEIN_ASSOCIATION:(B2R09.fsa_assembly.RAST.CDS.3513 or B2R09.fsa_assembly.RAST.CDS.2573)

2134. D Glyceraldehyde NAD plus oxidoreductase
   NAD + H2O + D Glyceraldehyde → 2 H plus + NADH + Glycerate  (cytosol_0)
   Note: PROTEIN_ASSOCIATION:(B2R09.fsa_assembly.RAST.CDS.1737 or B2R09.fsa_assembly.RAST.CDS.2734 or B2R09.fsa_assembly.RAST.CDS.3051 or B2R09.fsa_assembly.RAST.CDS.2250 or B2R09.fsa_assembly.RAST.CDS.697 or B2R09.fsa_assembly.RAST.CDS.1589 or B2R09.fsa_assembly.RAST.CDS.2884 or B2R09.fsa_assembly.RAST.CDS.2121 or B2R09.fsa_assembly.RAST.CDS.1657 or B2R09.fsa_assembly.RAST.CDS.574)

2135. acyl coenzyme A ligase
   ATP + CoA + Myristic acid → PPi + H plus + AMP + Myristoyl CoA  (cytosol_0)
   Note: PROTEIN_ASSOCIATION:(B2R09.fsa_assembly.RAST.CDS.966 or B2R09.fsa_assembly.RAST.CDS.1961 or B2R09.fsa_assembly.RAST.CDS.725 or B2R09.fsa_assembly.RAST.CDS.802 or B2R09.fsa_assembly.RAST.CDS.1749)

2136. R04989
   NADPH + O2 + 2 Octaprenyl 6 methoxyphenol → H plus + H2O + NADP + 2 Octaprenyl 6 methoxy 1 4 benzoquinone  (cytosol_0)
   Note: PROTEIN_ASSOCIATION:(B2R09.fsa_assembly.RAST.CDS.267 or B2R09.fsa_assembly.RAST.CDS.312)

2137. heptosyltransferase III LPS core synthesis
   ADP L glycero D manno heptose + phospho heptosyl heptosyl kdo2 lipidA → ADP + heptosyl phospho heptosyl heptosyl kdo2 lipidA  (cytosol_0)
   Note: PROTEIN_ASSOCIATION:Unknown

2138. LPS heptose kinase II LPS core synthesis
   ATP + heptosyl phospho heptosyl heptosyl kdo2 lipidA → H plus + ADP + phospho heptosyl phospho heptosyl heptosyl kdo2 lipidA  (cytosol_0)
   Note: PROTEIN_ASSOCIATION:Unknown

2139. 3 deoxy D manno octulosonic acid transferase III LPS core biosynthesis
   CMP KDO + phospho heptosyl phospho heptosyl heptosyl kdo2 lipidA → H plus + CMP + kdo phospho heptosyl phospho heptosyl heptosyl kdo2 lipidA  (cytosol_0)
   Note: PROTEIN_ASSOCIATION:Unknown

2140. R04594
   H2O + alpha Ribazole 5 phosphate → Phosphate + alpha Ribazole  (cytosol_0)
   Note: PROTEIN_ASSOCIATION:Unknown

2141. alpha D Glucose 1 phosphate 1 6 phosphomutase
   D glucose 6 phosphate → Glucose 1 phosphate  (cytosol_0)
   Note: PROTEIN_ASSOCIATION:Unknown